Pathway: Biosynthesis of secondary metabolites - Xanthomonas oryzae pv. oryzicola BLS256 (part 3 of 3)
KEGG pathway xor01110
Organism: Xanthomonas oryzae pv. oryzicola BLS256 (Prokaryotes > Bacteria > other Gammaproteobacteria > Xanthomonas)
The steps and any description are KEGG's general ones. This genome's genes are matched to them by orthology.

Further reactions
N-Acetyl-L-glutamate 5-semialdehyde <=> N-Acetyl-L-glutamate 5-phosphate. N-Acetyl-L-glutamate 5-semialdehyde + Orthophosphate + NADP+ <=> N-Acetyl-L-glutamate 5-phosphate + NADPH + H+ (R03443, EC 1.2.1.38). Catalysed by N-acetyl-gamma-glutamyl-phosphate reductase: argC (XOC_2745).
S-Adenosylmethioninamine + Putrescine <=> Spermidine. S-Adenosylmethioninamine + Putrescine <=> 5'-Methylthioadenosine + Spermidine (R01920, EC 2.5.1.16). Catalysed by spermidine synthase: speE (XOC_4242).
sn-Glycerol 3-phosphate <=> Glycerone phosphate. sn-Glycerol 3-phosphate + NAD+ <=> Glycerone phosphate + NADH + H+ (R00842, EC 1.1.1.94). Catalysed by glycerol-3-phosphate dehydrogenase (NAD(P)+): XOC_0318.
sn-Glycerol 3-phosphate <=> Glycerone phosphate. sn-Glycerol 3-phosphate + NADP+ <=> Glycerone phosphate + NADPH + H+ (R00844, EC 1.1.1.94). Catalysed by glycerol-3-phosphate dehydrogenase (NAD(P)+): XOC_0318.
sn-Glycerol 3-phosphate <=> 1-Acyl-sn-glycerol 3-phosphate. sn-Glycerol 3-phosphate + Acyl-CoA <=> 1-Acyl-sn-glycerol 3-phosphate + CoA (R00851, EC 2.3.1.15). Catalysed by glycerol-3-phosphate O-acyltransferase: XOC_4636.
D-Ribulose 5-phosphate <=> D-Xylulose 5-phosphate (R01529, EC 5.1.3.1). Catalysed by ribulose-phosphate 3-epimerase: rpe (XOC_4214).
2-Polyprenyl-6-methoxyphenol <=> 2-Polyprenyl-6-methoxy-1,4-benzoquinone. 2-Polyprenyl-6-methoxyphenol + Oxygen <=> 2-Polyprenyl-6-methoxy-1,4-benzoquinone + H2O (R08773, EC 1.14.13.-). Catalysed by 2-octaprenyl-6-methoxyphenol hydroxylase: ubiH.
2-Polyprenyl-6-methoxy-1,4-benzoquinone <=> 2-Polyprenyl-3-methyl-6-methoxy-1,4-benzoquinone. 2-Polyprenyl-6-methoxy-1,4-benzoquinone + S-Adenosyl-L-methionine <=> 2-Polyprenyl-3-methyl-6-methoxy-1,4-benzoquinone + S-Adenosyl-L-homocysteine (R08774). Catalysed by demethylmenaquinone methyltransferase / 2-methoxy-6-polyprenyl-1,4-benzoquinol methylase: XOC_0704.
2-Polyprenyl-3-methyl-6-methoxy-1,4-benzoquinone <=> 2-Polyprenyl-3-methyl-5-hydroxy-6-methoxy-1,4-benzoquinone. 2-Polyprenyl-3-methyl-6-methoxy-1,4-benzoquinone + Reduced acceptor + Oxygen <=> 2-Polyprenyl-3-methyl-5-hydroxy-6-methoxy-1,4-benzoquinone + Acceptor + H2O (R08775, EC 1.14.13.-). Catalysed by 3-demethoxyubiquinol 3-hydroxylase: XOC_0923; 3-demethoxyubiquinol 3-hydroxylase: XOC_4199.
D-Fructose 6-phosphate <=> D-Fructose 1,6-bisphosphate. ATP + D-Fructose 6-phosphate <=> ADP + D-Fructose 1,6-bisphosphate (R00756, EC 2.7.1.11). Catalysed by ATP-dependent phosphofructokinase / diphosphate-dependent phosphofructokinase: XOC_3700.
D-Fructose 1,6-bisphosphate <=> Glycerone phosphate + D-Glyceraldehyde 3-phosphate (R01068, EC 4.1.2.13). Catalysed by fructose-bisphosphate aldolase, class I: XOC_3585.
D-Glyceraldehyde 3-phosphate <=> Glycerone phosphate (R01015, EC 5.3.1.1). Catalysed by triosephosphate isomerase (TIM): tpiA (XOC_2940).
D-Glyceraldehyde 3-phosphate <=> 3-Phospho-D-glyceroyl phosphate. D-Glyceraldehyde 3-phosphate + Orthophosphate + NAD+ <=> 3-Phospho-D-glyceroyl phosphate + NADH + H+ (R01061, EC 1.2.1.12). Catalysed by glyceraldehyde 3-phosphate dehydrogenase (phosphorylating): gap (XOC_3592).
D-Glyceraldehyde 3-phosphate + D-Fructose 6-phosphate <=> D-Erythrose 4-phosphate + D-Xylulose 5-phosphate. D-Fructose 6-phosphate + D-Glyceraldehyde 3-phosphate <=> D-Erythrose 4-phosphate + D-Xylulose 5-phosphate (R01067, EC 2.2.1.1). Catalysed by transketolase: tkt (XOC_3624).
D-Glyceraldehyde 3-phosphate + Sedoheptulose 7-phosphate <=> D-Xylulose 5-phosphate + D-Ribose 5-phosphate. Sedoheptulose 7-phosphate + D-Glyceraldehyde 3-phosphate <=> D-Ribose 5-phosphate + D-Xylulose 5-phosphate (R01641, EC 2.2.1.1). Catalysed by transketolase: tkt.
D-Ribose 5-phosphate <=> 5-Phospho-alpha-D-ribose 1-diphosphate. ATP + D-Ribose 5-phosphate <=> AMP + 5-Phospho-alpha-D-ribose 1-diphosphate (R01049, EC 2.7.6.1). Catalysed by ribose-phosphate pyrophosphokinase: prsA (XOC_1005).
D-Ribose 5-phosphate <=> D-Ribulose 5-phosphate (R01056, EC 5.3.1.6). Catalysed by ribose 5-phosphate isomerase A: rpiA (XOC_3668).
D-Glyceraldehyde 3-phosphate + Sedoheptulose 7-phosphate <=> D-Erythrose 4-phosphate + D-Fructose 6-phosphate. Sedoheptulose 7-phosphate + D-Glyceraldehyde 3-phosphate <=> D-Erythrose 4-phosphate + D-Fructose 6-phosphate (R08575, EC 2.2.1.2). Catalysed by transaldolase: talB (XOC_0954).
D-Fructose 6-phosphate <=> D-Fructose 1,6-bisphosphate. D-Fructose 1,6-bisphosphate + H2O <=> D-Fructose 6-phosphate + Orthophosphate (R00762, EC 3.1.3.11). Catalysed by fructose-1,6-bisphosphatase I: fbp (XOC_0154).
D-Fructose 6-phosphate <=> D-Fructose 1,6-bisphosphate. Diphosphate + D-Fructose 6-phosphate <=> Orthophosphate + D-Fructose 1,6-bisphosphate (R00764, EC 2.7.1.90). Catalysed by ATP-dependent phosphofructokinase / diphosphate-dependent phosphofructokinase: XOC_3700.
L-2-Aminoadipate <=> 2-Oxoadipate. L-2-Aminoadipate + 2-Oxoglutarate <=> 2-Oxoadipate + L-Glutamate (R01939, EC 2.6.1.39). Catalysed by 2-aminoadipate transaminase: XOC_2247.
2-Oxoadipate <=> Glutaryl-CoA. 2-Oxoadipate + CoA + NAD+ <=> Glutaryl-CoA + CO2 + NADH + H+ (R01933, EC 1.2.1.-). Catalysed by dihydrolipoyl dehydrogenase: lpdA; 2-oxoglutarate dehydrogenase E2 component (dihydrolipoamide succinyltransferase): sucB.
Glutaryl-CoA <=> Crotonoyl-CoA. Glutaryl-CoA + Electron-transferring flavoprotein <=> Crotonoyl-CoA + Reduced electron-transferring flavoprotein + CO2 (R02488, EC 1.3.8.6). Catalysed by glutaryl-CoA dehydrogenase: XOC_3003.
Indole <=> L-Tryptophan. L-Serine + Indole <=> L-Tryptophan + H2O (R00674, EC 4.2.1.20). Catalysed by tryptophan synthase alpha chain: trpA; tryptophan synthase beta chain: trpB.
S-Adenosyl-L-methionine <=> S-Adenosylmethioninamine. S-Adenosyl-L-methionine + H+ <=> S-Adenosylmethioninamine + CO2 (R00178, EC 4.1.1.50). Catalysed by S-adenosylmethionine decarboxylase: samDC (XOC_4201).
L-Arginine <=> Urea + L-Ornithine. L-Arginine + H2O <=> L-Ornithine + Urea (R00551, EC 3.5.3.1). Catalysed by arginase: rocF (XOC_4304).
L-Arginine <=> Agmatine. L-Arginine <=> Agmatine + CO2 (R00566, EC 4.1.1.19). Catalysed by arginine decarboxylase: speA (XOC_4241).
Prephenate <=> 3-(4-Hydroxyphenyl)pyruvate. Prephenate + NAD+ <=> 3-(4-Hydroxyphenyl)pyruvate + CO2 + NADH + H+ (R01728, EC 1.3.1.12). Catalysed by prephenate dehydrogenase: XOC_1743.
Isocitrate <=> 2-Oxoglutarate. Isocitrate + NAD+ <=> 2-Oxoglutarate + CO2 + NADH + H+ (R00709, EC 1.1.1.41). Catalysed by isocitrate dehydrogenase (NAD+): XOC_1121.
Isocitrate <=> Oxalosuccinate. Isocitrate + NADP+ <=> Oxalosuccinate + NADPH + H+ (R01899, EC 1.1.1.42). Catalysed by isocitrate dehydrogenase: XOC_0592.
Oxalosuccinate <=> 2-Oxoglutarate. Oxalosuccinate <=> 2-Oxoglutarate + CO2 (R00268, EC 1.1.1.42). Catalysed by isocitrate dehydrogenase: XOC_0592.
(S)-Malate <=> Fumarate. (S)-Malate <=> Fumarate + H2O (R01082, EC 4.2.1.2). Catalysed by fumarate hydratase, class I: XOC_3019; fumarate hydratase, class II: XOC_1763.
D-Glucose 1-phosphate <=> alpha-D-Glucose 6-phosphate (R00959, EC 5.4.2.2). Catalysed by phosphomannomutase / phosphoglucomutase: xanA, XOC_4230.
alpha-D-Glucose 6-phosphate <=> beta-D-Glucose 6-phosphate (R02739, EC 5.1.3.15, 5.3.1.9). Catalysed by glucose-6-phosphate 1-epimerase: XOC_0225; glucose-6-phosphate isomerase: pgi (XOC_2172).
beta-D-Glucose 6-phosphate <=> D-Glucono-1,5-lactone 6-phosphate. beta-D-Glucose 6-phosphate + NADP+ <=> D-Glucono-1,5-lactone 6-phosphate + NADPH + H+ (R02736, EC 1.1.1.363, 1.1.1.49). Catalysed by glucose-6-phosphate 1-dehydrogenase: zwf (XOC_0442), zwf (XOC_2607).
D-Glucono-1,5-lactone 6-phosphate <=> 6-Phospho-D-gluconate. D-Glucono-1,5-lactone 6-phosphate + H2O <=> 6-Phospho-D-gluconate (R02035, EC 3.1.1.31). Catalysed by 6-phosphogluconolactonase: pgl (XOC_2609).
6-Phospho-D-gluconate <=> D-Ribulose 5-phosphate. 6-Phospho-D-gluconate + NADP+ <=> D-Ribulose 5-phosphate + CO2 + NADPH + H+ (R01528, EC 1.1.1.44). Catalysed by 6-phosphogluconate dehydrogenase: gnd (XOC_0738).
6-Phospho-D-gluconate <=> D-Ribulose 5-phosphate. 6-Phospho-D-gluconate + NAD+ <=> D-Ribulose 5-phosphate + CO2 + NADH + H+ (R10221, EC 1.1.1.343). Catalysed by 6-phosphogluconate dehydrogenase: gnd.
beta-D-Glucose 6-phosphate <=> D-Glucono-1,5-lactone 6-phosphate. beta-D-Glucose 6-phosphate + NAD+ <=> D-Glucono-1,5-lactone 6-phosphate + NADH + H+ (R10907, EC 1.1.1.363). Catalysed by glucose-6-phosphate 1-dehydrogenase: zwf.
alpha-D-Glucose 6-phosphate <=> beta-D-Fructose 6-phosphate (R02740, EC 5.3.1.9). Catalysed by glucose-6-phosphate isomerase: pgi.
alpha-D-Glucose 6-phosphate <=> D-Fructose 6-phosphate (R13199, EC 5.3.1.9). Catalysed by glucose-6-phosphate isomerase: pgi.
D-Glucose 1-phosphate <=> D-Glucose 6-phosphate (R08639, EC 5.4.2.2). Catalysed by phosphomannomutase / phosphoglucomutase: xanA, XOC_4230.
D-Glucose 6-phosphate <=> D-Glucose. ATP + D-Glucose <=> ADP + D-Glucose 6-phosphate (R00299, EC 2.7.1.2). Catalysed by glucokinase: glk (XOC_2608), glk (XOC_3255).
D-Glucono-1,5-lactone <=> D-Gluconic acid. D-Glucono-1,5-lactone + H2O <=> D-Gluconic acid (R01519, EC 3.1.1.17). Catalysed by gluconolactonase: XOC_0624, XOC_0939.
D-Gluconic acid <=> 6-Phospho-D-gluconate. ATP + D-Gluconic acid <=> ADP + 6-Phospho-D-gluconate (R01737, EC 2.7.1.12). Catalysed by gluconokinase: aroK (XOC_0354).
D-Glucose <=> D-Glucono-1,5-lactone. D-Glucose + Ubiquinone <=> D-Glucono-1,5-lactone + Ubiquinol (R06620, EC 1.1.5.2). Catalysed by quinoprotein glucose dehydrogenase: XOC_3491.
D-Glucose 6-phosphate <=> D-Fructose 6-phosphate (R00771, EC 5.3.1.9). Catalysed by glucose-6-phosphate isomerase: pgi.
1D-myo-Inositol 3-phosphate <=> myo-Inositol. 1D-myo-Inositol 3-phosphate + H2O <=> myo-Inositol + Orthophosphate (R01187, EC 3.1.3.25). Catalysed by myo-inositol-1(or 4)-monophosphatase: XOC_2117.
Starch <=> D-Glucose 1-phosphate. Starch + Orthophosphate <=> Amylose + D-Glucose 1-phosphate (R02111, EC 2.4.1.1). Catalysed by 4-alpha-glucanotransferase: malQ (XOC_4414).
Starch <=> Maltose + Dextrin. Starch <=> Dextrin + Maltose (R02112, EC 3.2.1.1). Catalysed by maltose alpha-D-glucosyltransferase / alpha-amylase: XOC_0250.
Maltodextrin <=> Maltose. Maltodextrin + H2O <=> Maltose (R11262, EC 3.2.1.1). Catalysed by maltose alpha-D-glucosyltransferase / alpha-amylase: XOC_0250.
alpha,alpha-Trehalose <=> D-Glucose. alpha,alpha-Trehalose + H2O <=> 2 D-Glucose (R00010, EC 3.2.1.28). Catalysed by alpha,alpha-trehalase: treA (XOC_0659).
L-Homoserine <=> O-Succinyl-L-homoserine. Succinyl-CoA + L-Homoserine <=> CoA + O-Succinyl-L-homoserine (R01777, EC 2.3.1.46). Catalysed by homoserine O-acetyltransferase/O-succinyltransferase: metX (XOC_2728), XOC_3219.
O-Succinyl-L-homoserine <=> Succinate + L-Cystathionine. O-Succinyl-L-homoserine + L-Cysteine <=> L-Cystathionine + Succinate (R03260, EC 2.5.1.48). Catalysed by cystathionine gamma-synthase: metB (XOC_3218).
Succinate <=> Succinyl-CoA. ATP + Succinate + CoA <=> ADP + Orthophosphate + Succinyl-CoA (R00405, EC 6.2.1.5). Catalysed by succinyl-CoA synthetase alpha subunit: XOC_3503; succinyl-CoA synthetase beta subunit: XOC_3504.
Succinate <=> Fumarate. Quinone + Succinate <=> Hydroquinone + Fumarate (R02164, EC 1.3.5.1). Catalysed by succinate dehydrogenase flavoprotein subunit: sdhA (XOC_2602); succinate dehydrogenase iron-sulfur subunit: XOC_2600; succinate dehydrogenase cytochrome b subunit: sdhC (XOC_2604); succinate dehydrogenase membrane anchor subunit: sdhD (XOC_2603).
L-Threonine <=> Glycine. L-Threonine <=> Glycine + Acetaldehyde (R00751, EC 4.1.2.48). Catalysed by threonine aldolase: XOC_4210.
L-Threonine <=> 2-Oxobutanoate. L-Threonine <=> 2-Oxobutanoate + Ammonia (R00996, EC 4.3.1.19). Catalysed by threonine dehydratase: XOC_3716, XOC_4521.
beta-Citronellol <=> (R)-(+)-Citronellal. beta-Citronellol + NAD+ <=> (R)-(+)-Citronellal + NADH + H+ (R10125, EC 1.1.1.-). Catalysed by citronellol/citronellal dehydrogenase: XOC_3693.
Penicillin <=> 6-Aminopenicillanate. Penicillin + H2O <=> Carboxylate + 6-Aminopenicillanate (R02170, EC 3.5.1.11). Catalysed by penicillin G amidase: XOC_3050.
Penicillin <=> Penicilloic acid. Penicillin + H2O <=> Penicilloic acid (R06363, EC 3.5.2.6). Catalysed by beta-lactamase class A: XOC_3372.
Fe-coproporphyrin III <=> Coproporphyrin III. Fe-coproporphyrin III + 2 H+ <=> Coproporphyrin III + Fe2+ (R11329, EC 4.99.1.9). Catalysed by protoporphyrin/coproporphyrin ferrochelatase: hemH.
Aminofructose 6-phosphate <=> Iminoerythrose 4-phosphate. Aminofructose 6-phosphate + D-Ribose 5-phosphate <=> Iminoerythrose 4-phosphate + Sedoheptulose 7-phosphate (R06590, EC 2.2.1.1). Catalysed by transketolase: tkt.
AMP <=> ADP. ATP + AMP <=> 2 ADP (R00127, EC 2.7.4.3). Catalysed by adenylate kinase: adk (XOC_3699).
IMP <=> 1-(5'-Phosphoribosyl)-5-formamido-4-imidazolecarboxamide. IMP + H2O <=> 1-(5'-Phosphoribosyl)-5-formamido-4-imidazolecarboxamide (R01127, EC 3.5.4.10). Catalysed by phosphoribosylaminoimidazolecarboxamide formyltransferase / IMP cyclohydrolase: purH (XOC_4172).
IMP <=> Xanthosine 5'-phosphate. IMP + NAD+ + H2O <=> Xanthosine 5'-phosphate + NADH + H+ (R01130, EC 1.1.1.205). Catalysed by IMP dehydrogenase: guaB (XOC_2680).
Xanthosine 5'-phosphate <=> Xanthine. Xanthosine 5'-phosphate + Diphosphate <=> Xanthine + 5-Phospho-alpha-D-ribose 1-diphosphate (R02142, EC 2.4.2.8). Catalysed by hypoxanthine phosphoribosyltransferase: XOC_3171.
Xanthosine 5'-phosphate <=> Xanthosine. Xanthosine 5'-phosphate + H2O <=> Xanthosine + Orthophosphate (R02719, EC 3.1.3.5). Catalysed by 5'-nucleotidase: XOC_0425, XOC_1825; 5'/3'-nucleotidase: surE (XOC_2788).
L-Asparagine <=> L-Aspartate. L-Asparagine + H2O <=> L-Aspartate + Ammonia (R00485, EC 3.5.1.1). Catalysed by L-asparaginase: XOC_0985.
Sulfate <=> Adenylyl sulfate. ATP + Sulfate <=> Diphosphate + Adenylyl sulfate (R00529, EC 2.7.7.4). Catalysed by bifunctional enzyme CysN/CysC: raxQ (XOC_3568); sulfate adenylyltransferase subunit 2: raxP (XOC_3569).
L-Asparagine <=> L-Aspartate. ATP + L-Aspartate + L-Glutamine + H2O <=> AMP + Diphosphate + L-Asparagine + L-Glutamate (R00578, EC 6.3.5.4). Catalysed by asparagine synthase (glutamine-hydrolysing): asnB (XOC_2999), asnB (XOC_3054).
N-Acetylornithine <=> L-Ornithine. N-Acetylornithine + H2O <=> Acetate + L-Ornithine (R00669, EC 3.5.1.16). Catalysed by acetylornithine deacetylase: XOC_2748.
Ethanol <=> Acetaldehyde. Ethanol + NADP+ <=> Acetaldehyde + NADPH + H+ (R00746, EC 1.1.1.2). Catalysed by alcohol dehydrogenase (NADP+): XOC_0048.
Ethanol <=> Acetaldehyde. Ethanol + NAD+ <=> Acetaldehyde + NADH + H+ (R00754, EC 1.1.1.1). Catalysed by alcohol dehydrogenase: XOC_1619; S-(hydroxymethyl)glutathione dehydrogenase / alcohol dehydrogenase: XOC_0794.
5-Phosphoribosylamine <=> 5-Phospho-alpha-D-ribose 1-diphosphate. 5-Phosphoribosylamine + Diphosphate + L-Glutamate <=> L-Glutamine + 5-Phospho-alpha-D-ribose 1-diphosphate + H2O (R01072, EC 2.4.2.14). Catalysed by amidophosphoribosyltransferase: purF (XOC_1105).
L-Leucine <=> 4-Methyl-2-oxopentanoate. L-Leucine + H2O + NAD+ <=> 4-Methyl-2-oxopentanoate + Ammonia + NADH + H+ (R01088, EC 1.4.1.9). Catalysed by leucine dehydrogenase: XOC_3153.
L-Leucine <=> 4-Methyl-2-oxopentanoate. L-Leucine + 2-Oxoglutarate <=> 4-Methyl-2-oxopentanoate + L-Glutamate (R01090, EC 2.6.1.42). Catalysed by branched-chain amino acid aminotransferase: ilvE.
Butanoyl-CoA <=> Crotonoyl-CoA. Butanoyl-CoA + NAD+ <=> Crotonoyl-CoA + NADH + H+ (R01171, EC 1.3.1.44). Catalysed by enoyl-[acyl-carrier protein] reductase / trans-2-enoyl-CoA reductase (NAD+): XOC_0167.
alpha-D-Glucose <=> beta-D-Glucose (R01602, EC 5.1.3.3). Catalysed by aldose 1-epimerase: XOC_3425.
beta-D-Glucose <=> beta-D-Glucose 6-phosphate. ATP + beta-D-Glucose <=> ADP + beta-D-Glucose 6-phosphate (R01600, EC 2.7.1.2). Catalysed by glucokinase: glk.
Apo-[acyl-carrier protein] <=> Acyl-carrier protein. CoA + Apo-[acyl-carrier protein] <=> Adenosine 3',5'-bisphosphate + Acyl-carrier protein (R01625, EC 2.7.8.7). Catalysed by enterobactin synthetase component D / holo-[acyl-carrier protein] synthase: XOC_2573.
alpha-D-Glucose <=> alpha-D-Glucose 6-phosphate. ATP + alpha-D-Glucose <=> ADP + alpha-D-Glucose 6-phosphate (R01786, EC 2.7.1.2). Catalysed by glucokinase: glk.
(S)-3-Hydroxybutanoyl-CoA <=> Acetoacetyl-CoA. (S)-3-Hydroxybutanoyl-CoA + NAD+ <=> Acetoacetyl-CoA + NADH + H+ (R01975, EC 1.1.1.35). Catalysed by 3-hydroxyacyl-CoA dehydrogenase / enoyl-CoA hydratase / 3-hydroxybutyryl-CoA epimerase: XOC_3189.
N-Acetylornithine <=> N-Acetyl-L-glutamate 5-semialdehyde. N-Acetylornithine + 2-Oxoglutarate <=> N-Acetyl-L-glutamate 5-semialdehyde + L-Glutamate (R02283, EC 2.6.1.11). Catalysed by acetylornithine/N-succinyldiaminopimelate aminotransferase: argD (XOC_3688).
Prunasin <=> Mandelonitrile. Prunasin + H2O <=> Mandelonitrile + D-Glucose (R02558, EC 3.2.1.21). Catalysed by beta-glucosidase: XOC_0552, XOC_2177, XOC_3039, XOC_3261, XOC_4466.
Tropine <=> Tropinone. Tropine + NADP+ <=> Tropinone + NADPH + H+ (R02832, EC 1.1.1.206). Catalysed by tropinone reductase I: XOC_4144.
Prunasin <=> Amygdalin. Prunasin + D-Glucose <=> Amygdalin + H2O (R02985, EC 3.2.1.21). Catalysed by beta-glucosidase: XOC_0552, XOC_2177, XOC_3039, XOC_3261, XOC_4466.
(S)-3-Hydroxybutanoyl-CoA <=> Crotonoyl-CoA. (S)-3-Hydroxybutanoyl-CoA <=> Crotonoyl-CoA + H2O (R03026, EC 4.2.1.150, 4.2.1.17). Catalysed by short-chain-enoyl-CoA hydratase: XOC_1811; 3-hydroxyacyl-CoA dehydrogenase / enoyl-CoA hydratase / 3-hydroxybutyryl-CoA epimerase: XOC_3189.
Links (S)-2-Methylbutanoyl-CoA and CoA. (S)-2-Methylbutanoyl-CoA + Enzyme N6-(dihydrolipoyl)lysine <=> CoA + [Dihydrolipoyllysine-residue (2-methylpropanoyl)transferase] S-(2-methylbutanoyl)dihydrolipoyllysine (R03174, EC 2.3.1.168). Catalysed by 2-oxoisovalerate dehydrogenase E2 component (dihydrolipoyl transacylase): XOC_0489.
5-Phosphoribosylamine <=> 5'-Phosphoribosylglycinamide. ATP + 5-Phosphoribosylamine + Glycine <=> ADP + Orthophosphate + 5'-Phosphoribosylglycinamide (R04144, EC 6.3.4.13). Catalysed by phosphoribosylamine---glycine ligase: purD (XOC_4173).
5'-Phosphoribosylglycinamide <=> 5'-Phosphoribosyl-N-formylglycinamide. 10-Formyltetrahydrofolate + 5'-Phosphoribosylglycinamide <=> Tetrahydrofolate + 5'-Phosphoribosyl-N-formylglycinamide (R04325, EC 2.1.2.2). Catalysed by phosphoribosylglycinamide formyltransferase 1: purN (XOC_1451).
5'-Phosphoribosyl-N-formylglycinamide <=> 2-(Formamido)-N1-(5'-phosphoribosyl)acetamidine. ATP + 5'-Phosphoribosyl-N-formylglycinamide + L-Glutamine + H2O <=> ADP + Orthophosphate + 2-(Formamido)-N1-(5'-phosphoribosyl)acetamidine + L-Glutamate (R04463, EC 6.3.5.3). Catalysed by phosphoribosylformylglycinamidine synthase: purL (XOC_3809).
2-(Formamido)-N1-(5'-phosphoribosyl)acetamidine <=> Aminoimidazole ribotide. ATP + 2-(Formamido)-N1-(5'-phosphoribosyl)acetamidine <=> ADP + Orthophosphate + Aminoimidazole ribotide (R04208, EC 6.3.3.1). Catalysed by phosphoribosylformylglycinamidine cyclo-ligase: purM (XOC_1454).
Aminoimidazole ribotide <=> 5-Carboxyamino-1-(5-phospho-D-ribosyl)imidazole. ATP + Aminoimidazole ribotide + HCO3- <=> ADP + Orthophosphate + 5-Carboxyamino-1-(5-phospho-D-ribosyl)imidazole (R07404, EC 6.3.4.18). Catalysed by 5-(carboxyamino)imidazole ribonucleotide synthase: purK (XOC_2910).
5-Carboxyamino-1-(5-phospho-D-ribosyl)imidazole <=> 1-(5-Phospho-D-ribosyl)-5-amino-4-imidazolecarboxylate (R07405, EC 5.4.99.18). Catalysed by 5-(carboxyamino)imidazole ribonucleotide mutase: purE (XOC_2911).
1-(5-Phospho-D-ribosyl)-5-amino-4-imidazolecarboxylate <=> 1-(5'-Phosphoribosyl)-5-amino-4-(N-succinocarboxamide)-imidazole. ATP + 1-(5-Phospho-D-ribosyl)-5-amino-4-imidazolecarboxylate + L-Aspartate <=> ADP + Orthophosphate + 1-(5'-Phosphoribosyl)-5-amino-4-(N-succinocarboxamide)-imidazole (R04591, EC 6.3.2.6). Catalysed by phosphoribosylaminoimidazole-succinocarboxamide synthase: purC (XOC_4216).
1-(5'-Phosphoribosyl)-5-amino-4-(N-succinocarboxamide)-imidazole <=> 1-(5'-Phosphoribosyl)-5-amino-4-imidazolecarboxamide. 1-(5'-Phosphoribosyl)-5-amino-4-(N-succinocarboxamide)-imidazole <=> Fumarate + 1-(5'-Phosphoribosyl)-5-amino-4-imidazolecarboxamide (R04559, EC 4.3.2.2). Catalysed by adenylosuccinate lyase: purB (XOC_1758).
1-(5'-Phosphoribosyl)-5-amino-4-imidazolecarboxamide <=> 1-(5'-Phosphoribosyl)-5-formamido-4-imidazolecarboxamide. 10-Formyltetrahydrofolate + 1-(5'-Phosphoribosyl)-5-amino-4-imidazolecarboxamide <=> Tetrahydrofolate + 1-(5'-Phosphoribosyl)-5-formamido-4-imidazolecarboxamide (R04560, EC 2.1.2.3). Catalysed by phosphoribosylaminoimidazolecarboxamide formyltransferase / IMP cyclohydrolase: purH.
5'-Phosphoribosylglycinamide <=> 5'-Phosphoribosyl-N-formylglycinamide. Formate + ATP + 5'-Phosphoribosylglycinamide <=> ADP + Orthophosphate + 5'-Phosphoribosyl-N-formylglycinamide (R06974, EC 6.3.1.21). Catalysed by phosphoribosylglycinamide formyltransferase 2: purT (XOC_1303).
(2S,3S)-3-Hydroxy-2-methylbutanoyl-CoA <=> 2-Methylacetoacetyl-CoA. (2S,3S)-3-Hydroxy-2-methylbutanoyl-CoA + NAD+ <=> 2-Methylacetoacetyl-CoA + NADH + H+ (R04203, EC 1.1.1.35). Catalysed by 3-hydroxyacyl-CoA dehydrogenase / enoyl-CoA hydratase / 3-hydroxybutyryl-CoA epimerase: XOC_3189.
(2S,3S)-3-Hydroxy-2-methylbutanoyl-CoA <=> 2-Methylbut-2-enoyl-CoA. (2S,3S)-3-Hydroxy-2-methylbutanoyl-CoA <=> 2-Methylbut-2-enoyl-CoA + H2O (R04204, EC 4.2.1.17). Catalysed by 3-hydroxyacyl-CoA dehydrogenase / enoyl-CoA hydratase / 3-hydroxybutyryl-CoA epimerase: XOC_3189.
2-Octaprenyl-6-methoxy-1,4-benzoquinone <=> 2-Octaprenyl-3-methyl-6-methoxy-1,4-benzoquinone. 2-Octaprenyl-6-methoxy-1,4-benzoquinone + S-Adenosyl-L-methionine <=> 2-Octaprenyl-3-methyl-6-methoxy-1,4-benzoquinone + S-Adenosyl-L-homocysteine (R04990). Catalysed by demethylmenaquinone methyltransferase / 2-methoxy-6-polyprenyl-1,4-benzoquinol methylase: XOC_0704.
2-Octaprenyl-3-methyl-5-hydroxy-6-methoxy-1,4-benzoquinone <=> Ubiquinone-8. 2-Octaprenyl-3-methyl-5-hydroxy-6-methoxy-1,4-benzoquinone + S-Adenosyl-L-methionine <=> Ubiquinone-8 + S-Adenosyl-L-homocysteine (R05614, EC 2.1.1.64). Catalysed by 2-polyprenyl-6-hydroxyphenyl methylase / 3-demethylubiquinone-9 3-methyltransferase: ubiG.
UDP-glucose <=> D-Glucose 1-phosphate. UTP + D-Glucose 1-phosphate <=> Diphosphate + UDP-glucose (R00289, EC 2.7.7.9). Catalysed by UTP--glucose-1-phosphate uridylyltransferase: XOC_2687.
D-Fructose <=> D-Fructose 6-phosphate. ATP + D-Fructose <=> ADP + D-Fructose 6-phosphate (R00760, EC 2.7.1.4). Catalysed by fructokinase: XOC_1780.
UDP-glucose <=> alpha,alpha'-Trehalose 6-phosphate. UDP-glucose + alpha-D-Glucose 6-phosphate <=> UDP + alpha,alpha'-Trehalose 6-phosphate (R02737, EC 2.4.1.15). Catalysed by trehalose 6-phosphate synthase: XOC_3489.
alpha,alpha'-Trehalose 6-phosphate <=> alpha,alpha-Trehalose. alpha,alpha'-Trehalose 6-phosphate + H2O <=> alpha,alpha-Trehalose + Orthophosphate (R02778, EC 3.1.3.12). Catalysed by trehalose 6-phosphate phosphatase: otsB (XOC_3487).
(S)-3-Methyl-2-oxopentanoic acid + Enzyme N6-(lipoyl)lysine <=> [Dihydrolipoyllysine-residue (2-methylpropanoyl)transferase] S-(2-methylbutanoyl)dihydrolipoyllysine + CO2 (R04225, EC 1.2.4.4). Catalysed by 2-oxoisovalerate dehydrogenase E1 component subunit alpha: XOC_0492; 2-oxoisovalerate dehydrogenase E1 component subunit beta: XOC_0491.
Enzyme N6-(dihydrolipoyl)lysine + NAD+ <=> Enzyme N6-(lipoyl)lysine + NADH + H+ (R07618, EC 1.8.1.4). Catalysed by dihydrolipoyl dehydrogenase: lpdA.

Other genes on the map
XOC_2698: beta-alanine synthetase [K12251; EC 3.5.1.53]
XOC_3390: iron transporter [K28704; EC 6.3.2.-]

Modules complete in this genome
Valine/isoleucine biosynthesis, pyruvate => valine / 2-oxobutanoate => isoleucine (M00019)
Shikimate pathway, phosphoenolpyruvate + erythrose-4P => chorismate (M00022)
Tryptophan biosynthesis, chorismate => tryptophan (M00023)
Phenylalanine biosynthesis, chorismate => phenylpyruvate => phenylalanine (M00024)
Riboflavin biosynthesis, plants and bacteria, GTP => riboflavin/FMN/FAD (M00125)
C10-C20 isoprenoid biosynthesis, bacteria (M00364)
Histidine biosynthesis, PRPP => histidine (M00026)
Pantothenate biosynthesis, valine/L-aspartate => pantothenate (M00119)
Threonine biosynthesis, aspartate => homoserine => threonine (M00018)
Heme biosynthesis, plants and bacteria, glutamate => heme (M00121)
C5 isoprenoid biosynthesis, non-mevalonate pathway (M00096)
Leucine biosynthesis, 2-oxoisovalerate => 2-oxoisocaproate (M00432)
Siroheme biosynthesis, glutamyl-tRNA => siroheme (M00846)
dTDP-L-Rha biosynthesis, Glc-1P => dTDP-L-Rha (M00793)
